Nicotinate and nicotinamide metabolism in Borrelia turicatae 91E135
Subsystem of KBase model GCF_000012085.2, a genome-scale metabolic model of Borrelia turicatae 91E135. It holds 8 reactions and 4 genes.
The model file names no subsystems; reactions are grouped by the subsystem or pathway that their identifiers have in BiGG, VMH, KEGG or MetaCyc, so a group may be only a fragment of its pathway.

reaction | equation | compartment | EC | gene rule | PMID
ATP:NAD+ 2'-phosphotransferase | ATP + NAD <=> NADP + ADP + H+ | cytosol | 2.7.1.23 | BT0_RS01550 | -
L-aspartate:oxygen oxidoreductase | O2 + L-Aspartate => H2O2 + H+ + Iminoaspartate | cytosol | 1.4.3.16 | - | -
glycerone phosphate:iminosuccinate alkyltransferase (cyclizing) | Glycerone-phosphate + Iminoaspartate => 2 H2O + Phosphate + Quinolinate | cytosol | 2.5.1.72 | - | -
Nicotinate-nucleotide:pyrophosphate phosphoribosyltransferase (carboxylating) | H+ + PRPP + Quinolinate => CO2 + PPi + Nicotinate ribonucleotide | cytosol | 2.4.2.19 | - | -
ATP:nicotinamide-nucleotide adenylyltransferase | ATP + Nicotinate ribonucleotide <=> PPi + Deamido-NAD | cytosol | 2.7.7.1, 2.7.7.18 | BT0_RS03985 | -
Deamido-NAD+:L-glutamine amido-ligase (AMP-forming) | H2O + ATP + L-Glutamine + Deamido-NAD => NAD + PPi + AMP + L-Glutamate + 2 H+ | cytosol | 6.3.5.1 | BT0_RS02610 | -
deamido-NAD+:ammonia ligase (AMP-forming) | ATP + NH3 + Deamido-NAD => NAD + PPi + AMP + 2 H+ | cytosol | 6.3.1.5, 6.3.5.1 | BT0_RS02610 | -
Nicotinate D-ribonucleotide:diphosphate phosphoribosyltransferase | PPi + Nicotinate ribonucleotide <=> PRPP + Niacin | cytosol | 2.4.2.11 | BT0_RS03215 | -

Genes: BT0_RS02610, BT0_RS03985, BT0_RS03215, BT0_RS01550